Lysine metabolism in Streptococcus pneumoniae BS457
Subsystem of AGORA2 Streptococcus pneumoniae BS457, a genome-scale metabolic model of Streptococcus pneumoniae BS457, version 2.01. It holds 8 reactions and 8 genes.

- L-Aspartate 4-semialdehyde + Pyruvate ⇌ 4-hydroxy-tetrahydrodipicolinate + H2O + H+ in the cytosol. 4-hydroxy-tetrahydrodipicolinate synthase, encoded by 512768.4.1073.peg or 512768.4.274.peg.
- 4-hydroxy-tetrahydrodipicolinate + H+ + NADH ⇌ H2O + NAD+ + 2,3,4,5-Tetrahydrodipicolinate in the cytosol. 4-hydroxy-tetrahydrodipicolinate reductase, encoded by 512768.4.1023.peg.
- L-glutamate + H2O + H+ + 2,3,4,5-Tetrahydrodipicolinate → LL-2,6-Diaminoheptanedioate + 2-Oxoglutarate in the cytosol. L,L-diaminopimelate aminotransferase (irreversible), encoded by 512768.4.1370.peg.
- 2-Oxoglutarate + N6-Acetyl-LL-2,6-diaminoheptanedioate ⇌ N Acetyl L 2 amino 6 oxopimelate + L-glutamate in the cytosol. Acetyl-L,L-diaminopimelate aminotransferase (EC 2.6.1.-), encoded by 512768.4.1371.peg. MetaNetX MNXR36038.
- H2O + H+ + 2,3,4,5-Tetrahydrodipicolinate → L-2-Amino-6-oxopimelate in the cytosol. 2,3,4,5-Tetrahydrodipicolinate conversion to L-2-Amino-6-oxopimelate (spontaneous), no gene assigned.
- H2O + N6-Acetyl-LL-2,6-diaminoheptanedioate → LL-2,6-Diaminoheptanedioate + Acetate in the cytosol. N-acetyl-L,L-diaminopimelate deacetylase irreversible, encoded by CGSSPBS457_RS18620.
- meso-2,6-Diaminoheptanedioate + H+ → CO2 + L-lysine in the cytosol. diaminopimelate decarboxylase (EC 4.1.1.20), encoded by CGSSPBS457_RS15040. MetaNetX MNXR1430.
- H+ + L-lysine → 1,5-Diaminopentane + CO2 in the cytosol. lysine decarboxylase (EC 4.1.1.18), encoded by CGSSPBS457_RS22625. MetaNetX MNXR3346.

Genes: 512768.4.1370.peg, 512768.4.1023.peg, 512768.4.1073.peg, 512768.4.274.peg, 512768.4.1371.peg, CGSSPBS457_RS18620, CGSSPBS457_RS15040, CGSSPBS457_RS22625